Mismatch repair - Ralstonia solanacearum UY031
KEGG pathway rsy03430
Organism: Ralstonia solanacearum UY031 (Prokaryotes > Bacteria > Betaproteobacteria > Ralstonia)
Genes are placed on KEGG's reference pathway by orthology. The organism may not use every step.
Only part of this genome's gene assignments is listed here.
Class: Genetic Information Processing > Replication and repair

[Genes]
- sbcB (RSUY_03320): exodeoxyribonuclease I [K01141; EC 3.1.11.1]
- ligA (RSUY_18350): DNA ligase (NAD+) [K01972; EC 6.5.1.2]
- dnaE (RSUY_12520): DNA polymerase III subunit alpha [K02337; EC 2.7.7.7]
- dnaN (RSUY_32080): DNA polymerase III subunit beta [K02338; EC 2.7.7.7]
- holA (RSUY_07220): DNA polymerase III subunit delta [K02340; EC 2.7.7.7]
- holB (RSUY_19740): DNA polymerase III subunit delta' [K02341; EC 2.7.7.7]
- dnaQ (RSUY_22310): DNA polymerase III subunit epsilon [K02342; EC 2.7.7.7]
- dnaX (RSUY_16180): DNA polymerase III subunit gamma/tau [K02343; EC 2.7.7.7]
- ssb (RSUY_28510): single-strand DNA-binding protein [K03111]
- mutS (RSUY_15690): DNA mismatch repair protein MutS [K03555]
- uvrD (RSUY_12200): ATP-dependent DNA helicase UvrD/PcrA/SRS2 [K03657; EC 5.6.2.4]
- pcrA (RSUY_45190): ATP-dependent DNA helicase UvrD/PcrA/SRS2 [K03657; EC 5.6.2.4]
- recJ (RSUY_15320): single-stranded-DNA-specific exonuclease [K07462; EC 3.1.-.-]
